# Tuberculosis - Mycobacterium tuberculosis BT1
KEGG pathway mtut05152
Organism: Mycobacterium tuberculosis BT1 (Prokaryotes > Bacteria > Actinomycetota > Mycobacterium)
Projected from a reference pathway through KEGG orthologs, so not all of it need apply to this organism.
Class: Human Diseases > Infectious disease: bacterial

Tuberculosis, or TB, is an infectious disease caused by Mycobacterium tuberculosis. One third of the world's population is thought to be infected with TB. About 90% of those infected result in latent infections, and about 10% of latent infections develop active diseases when their immune system is impaired due to the age, other diseases such as AIDS or exposure to immunosuppressive drugs. TB is transmitted through the air and primarily attacks the lungs, then it can spread by the circulatory system to other parts of body. Once TB bacilli have entered the host by the respiratory route and infected macrophages in the lungs, they interfere with phagosomal maturation, antigen presentation, apoptosis and host immune system to establish persistent or latent infection.

[Interactions and regulation (reference wiring, genes placed by orthology)]
- HKBT1_3488 [sapM] inhibits 1-Phosphatidyl-1D-myo-inositol 3-phosphate by dephosphorylation.

[Genes]
- HKBT1_4031: hypothetical protein [K14952]
- lpqH (HKBT1_3972): 19 kDa lipoprotein antigen precursor [K14953]
- lprG (HKBT1_1501): lipoprotein LprG [K14954]
- lprA (HKBT1_1349): putative lipoprotein LprA [K14955]
- pstS3 (HKBT1_0976): periplasmic phosphate-binding lipoprotein [K02040]
- pstS2 (HKBT1_0980): periplasmic phosphate-binding lipoprotein [K02040]
- pstS1 (HKBT1_0982): periplasmic phosphate-binding lipoprotein [K02040]
- dnaK (HKBT1_0366): chaperone DnaK [K04043]
- groEL2 (HKBT1_0457): 60 kDa chaperonin 2 GroEL2 [K04077; EC 5.6.1.7]
- groEL1 (HKBT1_3608): 60 kDa chaperonin 1 GroEL1 [K04077; EC 5.6.1.7]
- esxG (HKBT1_0305): esat-6 like protein [K14956]
- esxH (HKBT1_0306): low molecular weight protein antigen 7 [K14956]
- HKBT1_1091: putative ESAT-6 like protein 1 [K14956]
- esxJ1 (HKBT1_1092): esat-6 like protein [K14956]
- esxK1 (HKBT1_1273): esat-6 like protein EsxK1 [K14956]
- esxL1 (HKBT1_1274): putative esat-6 like protein EsxL1 [K14956]
- esxN (HKBT1_1882): putative esat-6 like protein EsxN [K14956]
- esxL2 (HKBT1_2475): putative esat-6 like protein EsxL2 [K14956]
- esxK2 (HKBT1_2476): esat-6 like protein EsxK2 [K14956]
- esxQ (HKBT1_3169): esat-6 like protein EsxQ [K14956]
- HKBT1_3174: PE family protein [K14956]
- esxT (HKBT1_3648): esat-6 like protein EsxT [K14956]
- esxU (HKBT1_3649): esat-6 like protein EsxU [K14956]
- esxJ3 (HKBT1_3821): esat-6 like protein [K14956]
- esxB (HKBT1_4088): 10 kDa culture filtrate antigen [K14956]
- esxA (HKBT1_4089): 6 kDa early secretory antigenic target [K14956]
- esxC (HKBT1_4104): esat-6 like protein EsxC [K14956]
- esxD (HKBT1_4105): putative esat-6 like protein EsxD [K14956]
- esxE (HKBT1_4119): putative esat-6 like protein EsxE [K14956]
- esxF (HKBT1_4120): putative esat-6 like protein EsxF [K14956]
- HKBT1_3488: putative acid phosphatase [K21302; EC 3.1.3.64]
- pknG (HKBT1_0426): serine/threonine-protein kinase [K14949; EC 2.7.11.1]
